Cardiolipin Biosynthesis CL(18:1(9Z)/18:4(6Z,9Z,12Z,15Z)/20:3(11Z,14Z,17Z)/20:5(5Z,8Z,11Z,14Z,17Z)) (SMP0215067, PW216760)

Organism: Homo sapiens
Category: Metabolite Pathway / Metabolic

Description
Cardiolipin (CL) is an important component of the inner mitochondrial membrane where it constitutes about 20% of the total lipid composition. It is essential for the optimal function of numerous enzymes that are involved in mitochondrial energy metabolism (Wikipedia). Cardiolipin biosynthesis occurs mainly in the mitochondria, but there also exists an alternative synthesis route for CDP-diacylglycerol that takes place in the endoplasmic reticulum. This second route may supplement this pathway. All membrane-localized enzymes are coloured dark green in the image. First, dihydroxyacetone phosphate (or glycerone phosphate) from glycolysis is used by the cytosolic enzyme glycerol-3-phosphate dehydrogenase [NAD(+)] to synthesize sn-glycerol 3-phosphate. Second, the mitochondrial outer membrane enzyme glycerol-3-phosphate acyltransferase esterifies an acyl-group to the sn-1 position of sn-glycerol 3-phosphate to form 1-acyl-sn-glycerol 3-phosphate (lysophosphatidic acid or LPA). Third, the enzyme 1-acyl-sn-glycerol-3-phosphate acyltransferase converts LPA into phosphatidic acid (PA or 1,2-diacyl-sn-glycerol 3-phosphate) by esterifying an acyl-group to the sn-2 position of the glycerol backbone. PA is then transferred to the inner mitochondrial membrane to continue cardiolipin synthesis. Fourth, magnesium-dependent phosphatidate cytidylyltransferase catalyzes the conversion of PA into CDP-diacylglycerol. Fifth, CDP-diacylglycerol--glycerol-3-phosphate 3-phosphatidyltransferase synthesizes phosphatidylglycerophosphate (PGP). Sixth, phosphatidylglycerophosphatase and protein-tyrosine phosphatase dephosphorylates PGP to form phosphatidylglycerol (PG). Last, cardiolipin synthase catalyzes the synthesis of cardiolipin by transferring a phosphatidyl group from a second CDP-diacylglycerol to PG. It requires a divalent metal cation cofactor.

Reactions among these elements
1. Dihydroxyacetone phosphate + NADH => Glycerol 3-phosphate + NAD; catalysed by Glycerol-3-phosphate dehydrogenase [NAD(+)], cytoplasmic (GPD1)
2. Oleoyl-CoA + Glycerol 3-phosphate => Coenzyme A + LysoPA(18:1(9Z)/0:0); catalysed by Glycerol-3-phosphate acyltransferase (GPAM), glycerol-3-phosphate acyltransferase
3. LysoPA(18:1(9Z)/0:0) + Stearidonoyl-CoA => Coenzyme A + PA(18:1(9Z)/18:4(6Z,9Z,12Z,15Z)); catalysed by 1-Acyl-sn-glycerol-3-phosphate acyltransferase epsilon

Proteins
Glycerol-3-phosphate dehydrogenase [NAD(+)], cytoplasmic (GPD1, P21695); 1-Acyl-sn-glycerol-3-phosphate acyltransferase epsilon (AGPAT5, Q9NUQ2); Phosphatidate cytidylyltransferase 2 (CDS2, O95674); CDP-diacylglycerol--glycerol-3-phosphate 3-phosphatidyltransferase, mitochondrial (PGS1, Q32NB8); Phosphatidylglycerophosphatase and protein-tyrosine phosphatase 1 (PTPMT1, Q8WUK0); Cardiolipin synthase (CRLS1, Q9UJA2); Glycerol-3-phosphate acyltransferase

Genes in the diagram
GPAM

Metabolites
Coenzyme A; Cytidine monophosphate; Cytidine triphosphate; Dihydroxyacetone phosphate; Glycerol 3-phosphate; Hydrogen Ion; LysoPA(18:1(9Z)/0:0); NAD; NADH; Oleoyl-CoA; PA(18:1(9Z)/18:4(6Z,9Z,12Z,15Z)); PG(16:0/16:0); Phosphate; Pyrophosphate; Stearidonoyl-CoA; Water

References
PMID 16678169, PMID 21173190, PMID 22409430, PMID 18238778, PMID 24549054, PMID 7772607, PMID 14702039, PMID 17974005